Pathway: Riboflavin metabolism - Wolbachia endosymbiont of Cruorifilaria tuberocauda
KEGG pathway wet00740
Organism: Wolbachia endosymbiont of Cruorifilaria tuberocauda (Prokaryotes > Bacteria > Alphaproteobacteria > Wolbachia)
The steps and any description are KEGG's general ones. This genome's genes are matched to them by orthology.
Class: Metabolism > Metabolism of cofactors and vitamins

Riboflavin biosynthesis, plants and bacteria, GTP => riboflavin/FMN/FAD (module M00125, partly present)
Step 1: GTP => 2,5-Diamino-6-(5-phospho-D-ribosylamino)pyrimidin-4(3H)-one. GTP + 4 H2O <=> Formate + 2,5-Diamino-6-(5-phospho-D-ribosylamino)pyrimidin-4(3H)-one + 2 Orthophosphate (R00425, EC 3.5.4.25). Catalysed by GTP cyclohydrolase II: ribA (GOY13_02545).
Step 2: 2,5-Diamino-6-(5-phospho-D-ribosylamino)pyrimidin-4(3H)-one => 5-Amino-6-(5'-phosphoribosylamino)uracil. 2,5-Diamino-6-(5-phospho-D-ribosylamino)pyrimidin-4(3H)-one + H2O <=> 5-Amino-6-(5'-phosphoribosylamino)uracil + Ammonia (R03459, EC 3.5.4.26). Catalysed by diaminohydroxyphosphoribosylaminopyrimidine deaminase / 5-amino-6-(5-phosphoribosylamino)uracil reductase: ribD (GOY13_02765).
Step 3: 5-Amino-6-(5'-phosphoribosylamino)uracil => 5-Amino-6-(5'-phospho-D-ribitylamino)uracil. 5-Amino-6-(5'-phospho-D-ribitylamino)uracil + NADP+ <=> 5-Amino-6-(5'-phosphoribosylamino)uracil + NADPH + H+ (R03458, EC 1.1.1.193). Catalysed by diaminohydroxyphosphoribosylaminopyrimidine deaminase / 5-amino-6-(5-phosphoribosylamino)uracil reductase: ribD.
Step 4: 5-Amino-6-(5'-phospho-D-ribitylamino)uracil => 5-Amino-6-(1-D-ribitylamino)uracil. Reaction R07280. No gene is listed for this step.
Step 5: New starting compound: D-Ribulose 5-phosphate => L-3,4-Dihydroxybutan-2-one 4-phosphate. D-Ribulose 5-phosphate <=> L-3,4-Dihydroxybutan-2-one 4-phosphate + Formate (R07281, EC 4.1.99.12). Catalysed by 3,4-dihydroxy 2-butanone 4-phosphate synthase: ribB (GOY13_02060).
Step 6: 5-Amino-6-(1-D-ribitylamino)uracil + L-3,4-Dihydroxybutan-2-one 4-phosphate => 6,7-Dimethyl-8-(D-ribityl)lumazine. 5-Amino-6-(1-D-ribitylamino)uracil + L-3,4-Dihydroxybutan-2-one 4-phosphate <=> 6,7-Dimethyl-8-(D-ribityl)lumazine + 2 H2O + Orthophosphate (R04457, EC 2.5.1.78). Catalysed by 6,7-dimethyl-8-ribityllumazine synthase: GOY13_02490.
Step 7: 6,7-Dimethyl-8-(D-ribityl)lumazine => Riboflavin. 2 6,7-Dimethyl-8-(D-ribityl)lumazine <=> Riboflavin + 5-Amino-6-(1-D-ribitylamino)uracil (R00066, EC 2.5.1.9). Catalysed by riboflavin synthase: GOY13_01235.
Step 8: Riboflavin => FMN. ATP + Riboflavin <=> ADP + FMN (R00549, EC 2.7.1.26). Catalysed by riboflavin kinase / FMN adenylyltransferase: ribF (GOY13_00480).
Step 9: FMN => FAD. ATP + FMN <=> Diphosphate + FAD (R00161, EC 2.7.7.2). Catalysed by riboflavin kinase / FMN adenylyltransferase: ribF.

Further reactions
* Dimethylallyl phosphate + Reduced FMN => Prenylated FMNH2. Dimethylallyl phosphate + Reduced FMN <=> Prenylated FMNH2 + Orthophosphate (R11225, EC 2.5.1.129). Catalysed by flavin prenyltransferase: GOY13_00955.
